Exchange reaction in Komagataella pastoris
Subsystem of Pichia pastoris genome-scale metabolic model (pkocabas80/iPichia2), a genome-scale metabolic model of Komagataella pastoris. It holds 196 reactions.

Boundary reactions, extracellular space, both ways: h2o; h+; potassium.
Boundary reactions, extracellular space, closed by default: trehalose; l-asparagine; l-aspartate; fmn; riboflavin; thiamine diphosphate; thiamine; phosphatidylcholine, yeast-specific; average fatty acid; 1-acyl-sn-glycerol-3-phosphocholine, yeast-specific; episterol ester, yeast-specific; episterol; ergosterol ester, yeast-specific; ergosterol; fecosterol ester, yeast-specific; fecosterol; lanosterol ester, yeast-specific; lanosterol; zymosterol ester, yeast-specific; zymosterol; thiamin monophosphate; chitin (monomer); chitosan; acetate; sn-glycero-3-phosphocholine; 1,3-beta-d-glucan; phosphatidyl-1d-myo-inositol, yeast-specific; sn-glycero-3-phospho-1-inositol; allantoin; nitrate; sulfur; octadecenoate; glycerol; d-sorbitol; d-mannitol; d-lactate; methanol; formate; pyruvate; 2-hydroxybutyrate; 2-methylbutyl acetate; 2-methylbutanal; 2-methyl-1-butanol; 2-methylpropanal; 2-phenylethanol; 3-carboxy-3-hydroxy-4-methylpentanoate; 3-methylbutanal; (s)-3-methyl-2-oxopentanoate; 4-aminobenzoate; 5-aminolevulinate; 8-amino-7-oxononanoate; 4-aminobutanoate; acetaldehyde; ethylacetate; acyl carrier protein; adenine; adenosine; l-malate; 2-oxoglutarate; d-alanine; l-alanine; allantoate; l-arabinose; l-arginine; bdoh; choline; carnitine; cytosine; l-cysteine; cytidine; deoxyadenosine; 7,8-diaminononanoate; deoxycytidine; deoxyguanosine; deoxyinosine; dttp; deoxyuridine; ethanolamine; d-fructose; fumarate; d-galactose; d-glucosamine 6-phosphate; glycolaldehyde; l-glutamine; l-glutamate; glyoxylate; glycine; guanosine; oxidized glutathione; reduced glutathione; guanine; hexadecanoate; hexadecenoate; l-histidine; hypoxanthine; isoamyl acetate; isoamyl alcohol; isobutyl acetate; isobutyl alcohol; indole-3-acetaldehyde; l-isoleucine; indole-3-ethanol; inosine; myo-inositol; l-leucine; l-lactate; l-lysine; maltose; d-mannose; melibiose; s-methyl-l-methionine; nicotinate; nadp; sodium; n,n-bisformyl-dityrosine; nicotinamide d-ribonucleotide; oxaloacetate; octadecanoate; octadecadienoate; ornithine; phenylacetaldehyde; adenosine 3',5'-bisphosphate; phenethyl acetate; d-phenylalanine; l-phenylalanine; (r)-pantothenate; l-proline; putrescine; l-sorbitol; l-serine; sulfite; spermidine; spermine; l-sorbose; succinate; sucrose; taurine; thymidine; l-threonine; thymine; l-tryptophan; tetradecanoate; l-tyrosine; uracil; urea; uridine; l-valine; xanthine; xanthosine; d-xylose.
Boundary reactions, extracellular space, closed by default: xylitol; pectin; d-galacturonate; rol; l-gulonate; d-glucuronate; d-glycerate; hydroxypyruvate; l-cysteate; 5-methylcytosine; dehydroalanine; l-arogenate; glutathione; rx; halide; r-s-glutathione; r-s-cysteinylglycine; glutathione disulfide; propan-2-ol; acetone; cis-aconitate; d-serine; acetyl adenylate; cholesterol; cholesterol ester.
Boundary reactions, extracellular space, enters the system: d-glucose; ammonium; phosphate; oxygen; sulfate; fe2+; biotin.
Boundary reactions, extracellular space, leaves the system: co2; ethanol; l-arabinitol; s-adenosyl-l-methionine; d-arabinose; citrate; biomass; l-methionine; d-arabitol; fab; l-rhamnose.